MethanosarcinaBarkeri.mdl (vicru93/Community-scale-metabolic-modelling-in-AD): Reactions with no subsystem
Organism: an organism or community that the file does not name
57 reactions and 154 genes.

1. FACOAL160(ISO), EC 6.2.1.3
   ATP + CoA + fa6 -> PPi + AMP + fa6coa  (cytosol)
   Genes: MethanosarcinaBarkeri.CDS.4888_mRNA and MethanosarcinaBarkeri.CDS.4888 and MethanosarcinaBarkeri.CDS.3218_mRNA and MethanosarcinaBarkeri.CDS.3218

2. Methyltransferase, EC 2.1.1.-
   S-Adenosyl-L-methionine + Tetrahydropteroyltri-L-glutamate -> S-Adenosyl-homocysteine + H+ + 5-Methyltetrahydropteroyltri-L-glutamate  (cytosol)
   Genes: MethanosarcinaBarkeri.CDS.5131 and MethanosarcinaBarkeri.CDS.5130_mRNA and MethanosarcinaBarkeri.CDS.5131_mRNA and MethanosarcinaBarkeri.CDS.2665 and MethanosarcinaBarkeri.CDS.5130 and MethanosarcinaBarkeri.CDS.2665_mRNA

3. Gly-Phe aminopeptidase, EC 3.4.11.2
   H2O + Gly-Phe <-> Glycine + L-Phenylalanine  (cytosol)
   Genes: (MethanosarcinaBarkeri.CDS.181 and MethanosarcinaBarkeri.CDS.181_mRNA) or (MethanosarcinaBarkeri.CDS.5070_mRNA and MethanosarcinaBarkeri.CDS.2883 and MethanosarcinaBarkeri.CDS.2883_mRNA and MethanosarcinaBarkeri.CDS.5070) or (MethanosarcinaBarkeri.CDS.1873_mRNA and MethanosarcinaBarkeri.CDS.1873)

4. aminopeptidase, EC 3.4.13.18
   H2O + L-alanylglycine <-> Glycine + L-Alanine  (cytosol)
   Genes: (MethanosarcinaBarkeri.CDS.181 and MethanosarcinaBarkeri.CDS.181_mRNA) or (MethanosarcinaBarkeri.CDS.5070_mRNA and MethanosarcinaBarkeri.CDS.2883 and MethanosarcinaBarkeri.CDS.2883_mRNA and MethanosarcinaBarkeri.CDS.5070) or (MethanosarcinaBarkeri.CDS.1873_mRNA and MethanosarcinaBarkeri.CDS.1873)

5. Gly-Try aminopeptidase, EC 3.4.11.2
   H2O + Gly-Tyr <-> Glycine + L-Tyrosine  (cytosol)
   Genes: (MethanosarcinaBarkeri.CDS.181 and MethanosarcinaBarkeri.CDS.181_mRNA) or (MethanosarcinaBarkeri.CDS.5070_mRNA and MethanosarcinaBarkeri.CDS.2883 and MethanosarcinaBarkeri.CDS.2883_mRNA and MethanosarcinaBarkeri.CDS.5070) or (MethanosarcinaBarkeri.CDS.1873_mRNA and MethanosarcinaBarkeri.CDS.1873)

6. aminopeptidase, EC 3.4.13.18
   H2O + Gly-Gln <-> Glycine + L-Glutamine  (cytosol)
   Genes: (MethanosarcinaBarkeri.CDS.181 and MethanosarcinaBarkeri.CDS.181_mRNA) or (MethanosarcinaBarkeri.CDS.5070_mRNA and MethanosarcinaBarkeri.CDS.2883 and MethanosarcinaBarkeri.CDS.2883_mRNA and MethanosarcinaBarkeri.CDS.5070) or (MethanosarcinaBarkeri.CDS.1873_mRNA and MethanosarcinaBarkeri.CDS.1873)

7. Gly-Cys aminopeptidase, EC 3.4.11.2
   H2O + Gly-Cys <-> Glycine + L-Cysteine  (cytosol)
   Genes: (MethanosarcinaBarkeri.CDS.181 and MethanosarcinaBarkeri.CDS.181_mRNA) or (MethanosarcinaBarkeri.CDS.5070_mRNA and MethanosarcinaBarkeri.CDS.2883 and MethanosarcinaBarkeri.CDS.2883_mRNA and MethanosarcinaBarkeri.CDS.5070) or (MethanosarcinaBarkeri.CDS.1873_mRNA and MethanosarcinaBarkeri.CDS.1873)

8. Protein synthesis (B. subtilis)
   0.760143 L-Alanine + 27.7021 H2O + 35.617 ATP + 0.437749 L-Arginine + 0.356744 L-Asparagine + 0.356744 L-Aspartate + 0.135503 L-Cysteine + 0.38947 L-Glutamine + 0.38947 L-Glutamate + 0.9066 Glycine + 0.140237 L-Histidine + 0.429905 L-Isoleucine + 0.666697 L-Leucine + 0.507799 L-Lysine + 0.227461 L-Methionine + 0.274117 L-Phenylalanine + 0.327128 L-Proline + 0.319284 L-Serine + 0.375405 L-Threonine + 0.0841142 L-Tryptophan + 0.204066 L-Tyrosine + 0.626262 L-Valine -> Protein + 35.617 ADP + 35.617 Phosphate + 35.617 H+  (cytosol)
   Genes: MethanosarcinaBarkeri.CDS.1865 and MethanosarcinaBarkeri.CDS.4739 and MethanosarcinaBarkeri.CDS.4826 and MethanosarcinaBarkeri.CDS.5013_mRNA and MethanosarcinaBarkeri.CDS.1865_mRNA and MethanosarcinaBarkeri.CDS.5013 and MethanosarcinaBarkeri.CDS.4080 and MethanosarcinaBarkeri.CDS.1802 and MethanosarcinaBarkeri.CDS.4413 and MethanosarcinaBarkeri.CDS.1801 and MethanosarcinaBarkeri.CDS.1803 and MethanosarcinaBarkeri.CDS.650 and MethanosarcinaBarkeri.CDS.2762 and MethanosarcinaBarkeri.CDS.4413_mRNA and MethanosarcinaBarkeri.CDS.2734_mRNA and MethanosarcinaBarkeri.CDS.1560 and MethanosarcinaBarkeri.CDS.2338_mRNA and MethanosarcinaBarkeri.CDS.2762_mRNA and MethanosarcinaBarkeri.CDS.650_mRNA and MethanosarcinaBarkeri.CDS.4080_mRNA and MethanosarcinaBarkeri.CDS.2733 and MethanosarcinaBarkeri.CDS.4062 and MethanosarcinaBarkeri.CDS.4062_mRNA and MethanosarcinaBarkeri.CDS.1560_mRNA and MethanosarcinaBarkeri.CDS.4826_mRNA and MethanosarcinaBarkeri.CDS.2341_mRNA and MethanosarcinaBarkeri.CDS.2733_mRNA and MethanosarcinaBarkeri.CDS.3775_mRNA and MethanosarcinaBarkeri.CDS.5125 and MethanosarcinaBarkeri.CDS.344 and MethanosarcinaBarkeri.CDS.2341 and MethanosarcinaBarkeri.CDS.320_mRNA and MethanosarcinaBarkeri.CDS.3775 and MethanosarcinaBarkeri.CDS.2338 and MethanosarcinaBarkeri.CDS.2734 and MethanosarcinaBarkeri.CDS.5125_mRNA and MethanosarcinaBarkeri.CDS.320

9. GramNegativeBiomass
   0.0332 DNA + 0.6256 Protein + 0.2202 mRNA + 0.00548423 CoM + 0.00548423 5-O-({[(2S)-1-{[(1S)-1-carboxylato-4-{[(1S)-1-carboxylato-4-{[(1S)-1,3-dicarboxylatopropyl]amino}-4-oxobutyl]amino}-4-oxobutyl]amino}-1-oxopropan-2-yl]oxy}phosphinato)-1-deoxy-1-(8-hydroxy-2,4-dioxo-2H-pyrimido[4,5-b]quinolin-3-id-10(4H)-yl)-D-ribitol + 0.00548423 Calomide + 0.00548423 HTP + 0.00548423 Tetrahydrofolate + 0.00548423 Acetyl-CoA + 0.00548423 CoA + 0.00548423 NAD + 0.00548423 NADH + 0.00548423 NADP + 0.00548423 NADPH + 0.00548423 Succinyl-CoA + 0.00548423 methanofuran b + 0.00548423 Putrescine + 0.00548423 Spermidine + 0.00548423 ACP + 0.0106068 2,3-bis-O-geranylgeranyl-sn-glycero-1-phosphoethanolamine + 0.0106068 (2S)-2,3-bis{[(3R,7R,11R)-3,7,11,15-tetramethylhexadecyl]oxy}propyl (1S,2R,3S,4S,5R,6R)-2,3,4,6-tetrahydroxy-5-(phosphonatooxy)cyclohexyl phosphate + 0.0106068 2,3-O-diphytanyl-sn-glycero-1-phospho-myo-inositol + 0.0106068 2,3-O-phytanyl-sn-glycero-1-phosphoethanolamine + 0.0106068 (2S,8S,12E,16E,20E)-2-azaniumyl-13,17,21,25-tetramethyl-5-oxido-8-{[(2E,6E,10E)-3,7,11,15-tetramethylhexadeca-2,6,10,14-tetraen-1-yl]oxy}-4,6,10-trioxa-5-phosphahexacosa-12,16,20,24-tetraen-1-oate 5-oxide + 0.0106068 (2S,8S,13R,17R,21R)-2-azaniumyl-13,17,21,25-tetramethyl-5-oxido-8-{[(3R,7R,11R)-3,7,11,15-tetramethylhexadecyl]oxy}-4,6,10-trioxa-5-phosphahexacosan-1-oate 5-oxide + 0.00432681 UDP-glucose + 0.00432681 UDP-galactose + 0.00432681 UDP-N-acetyl-D-galactosamine + 0.00432681 UDPglucuronate + 40 ATP + 40 H2O -> 0.00548423 Dimethylbenzimidazole + 0.00548423 Cobinamide + 39.9945 ADP + 0.00548423 apo-ACP + 39.9945 Phosphate + 40 H+ + Biomass  (cytosol)

10. Gly-Leu aminopeptidase, EC 3.4.11.2
   H2O + Gly-Leu <-> Glycine + L-Leucine  (cytosol)
   Genes: (MethanosarcinaBarkeri.CDS.181 and MethanosarcinaBarkeri.CDS.181_mRNA) or (MethanosarcinaBarkeri.CDS.5070_mRNA and MethanosarcinaBarkeri.CDS.2883 and MethanosarcinaBarkeri.CDS.2883_mRNA and MethanosarcinaBarkeri.CDS.5070) or (MethanosarcinaBarkeri.CDS.1873_mRNA and MethanosarcinaBarkeri.CDS.1873)

11. aminopeptidase, EC 3.4.13.18
   H2O + Gly-Met <-> Glycine + L-Methionine  (cytosol)
   Genes: (MethanosarcinaBarkeri.CDS.181 and MethanosarcinaBarkeri.CDS.181_mRNA) or (MethanosarcinaBarkeri.CDS.5070_mRNA and MethanosarcinaBarkeri.CDS.2883 and MethanosarcinaBarkeri.CDS.2883_mRNA and MethanosarcinaBarkeri.CDS.5070) or (MethanosarcinaBarkeri.CDS.1873_mRNA and MethanosarcinaBarkeri.CDS.1873)

12. methionyl aminopeptidase
   H2O + gly-asn-L <-> Glycine + L-Asparagine  (cytosol)
   Genes: (MethanosarcinaBarkeri.CDS.181 and MethanosarcinaBarkeri.CDS.181_mRNA) or (MethanosarcinaBarkeri.CDS.5070_mRNA and MethanosarcinaBarkeri.CDS.2883 and MethanosarcinaBarkeri.CDS.2883_mRNA and MethanosarcinaBarkeri.CDS.5070) or (MethanosarcinaBarkeri.CDS.1873_mRNA and MethanosarcinaBarkeri.CDS.1873)

13. methionyl aminopeptidase
   H2O + H+ + met-L-ala-L <-> L-Alanine + L-Methionine  (cytosol)
   Genes: (MethanosarcinaBarkeri.CDS.181 and MethanosarcinaBarkeri.CDS.181_mRNA) or (MethanosarcinaBarkeri.CDS.5070_mRNA and MethanosarcinaBarkeri.CDS.2883 and MethanosarcinaBarkeri.CDS.2883_mRNA and MethanosarcinaBarkeri.CDS.5070) or (MethanosarcinaBarkeri.CDS.1873_mRNA and MethanosarcinaBarkeri.CDS.1873)

14. methionyl aminopeptidase
   H2O + ala-L-Thr-L <-> L-Alanine + L-Threonine  (cytosol)
   Genes: (MethanosarcinaBarkeri.CDS.181 and MethanosarcinaBarkeri.CDS.181_mRNA) or (MethanosarcinaBarkeri.CDS.5070_mRNA and MethanosarcinaBarkeri.CDS.2883 and MethanosarcinaBarkeri.CDS.2883_mRNA and MethanosarcinaBarkeri.CDS.5070) or (MethanosarcinaBarkeri.CDS.1873_mRNA and MethanosarcinaBarkeri.CDS.1873)

15. aminopeptidase, EC 3.4.13.18
   H2O + Ala-Gln <-> L-Alanine + L-Glutamine  (cytosol)
   Genes: (MethanosarcinaBarkeri.CDS.5070_mRNA and MethanosarcinaBarkeri.CDS.2883 and MethanosarcinaBarkeri.CDS.2883_mRNA and MethanosarcinaBarkeri.CDS.5070) or (MethanosarcinaBarkeri.CDS.1873_mRNA and MethanosarcinaBarkeri.CDS.1873)

16. methionyl aminopeptidase
   H2O + ala-L-glu-L <-> L-Glutamate + L-Alanine  (cytosol)
   Genes: (MethanosarcinaBarkeri.CDS.181 and MethanosarcinaBarkeri.CDS.181_mRNA) or (MethanosarcinaBarkeri.CDS.5070_mRNA and MethanosarcinaBarkeri.CDS.2883 and MethanosarcinaBarkeri.CDS.2883_mRNA and MethanosarcinaBarkeri.CDS.5070) or (MethanosarcinaBarkeri.CDS.1873_mRNA and MethanosarcinaBarkeri.CDS.1873)

17. aminopeptidase, EC 3.4.13.18
   H2O + ala-L-asp-L <-> L-Alanine + L-Aspartate  (cytosol)
   Genes: (MethanosarcinaBarkeri.CDS.181 and MethanosarcinaBarkeri.CDS.181_mRNA) or (MethanosarcinaBarkeri.CDS.5070_mRNA and MethanosarcinaBarkeri.CDS.2883 and MethanosarcinaBarkeri.CDS.2883_mRNA and MethanosarcinaBarkeri.CDS.5070) or (MethanosarcinaBarkeri.CDS.1873_mRNA and MethanosarcinaBarkeri.CDS.1873)

18. aminopeptidase, EC 3.4.13.18
   H2O + Ala-His <-> L-Alanine + L-Histidine  (cytosol)
   Genes: (MethanosarcinaBarkeri.CDS.181 and MethanosarcinaBarkeri.CDS.181_mRNA) or (MethanosarcinaBarkeri.CDS.5070_mRNA and MethanosarcinaBarkeri.CDS.2883 and MethanosarcinaBarkeri.CDS.2883_mRNA and MethanosarcinaBarkeri.CDS.5070) or (MethanosarcinaBarkeri.CDS.1873_mRNA and MethanosarcinaBarkeri.CDS.1873)

19. UTP:pyruvate 2-O-phosphotransferase, EC 2.7.1.40
   Pyruvate + UTP -> UDP + Phosphoenolpyruvate + H+  (cytosol)
   Genes: MethanosarcinaBarkeri.CDS.147 and MethanosarcinaBarkeri.CDS.147_mRNA

20. NAD kinase (dTTP), EC 2.7.1.23
   NAD + TTP -> NADP + H+ + dTDP  (cytosol)
   Genes: MethanosarcinaBarkeri.CDS.1058_mRNA and MethanosarcinaBarkeri.CDS.1058

21. methionyl aminopeptidase
   H2O + gly-pro-L -> Glycine + L-Proline  (cytosol)
   Genes: (MethanosarcinaBarkeri.CDS.181 and MethanosarcinaBarkeri.CDS.181_mRNA) or (MethanosarcinaBarkeri.CDS.5070_mRNA and MethanosarcinaBarkeri.CDS.2883 and MethanosarcinaBarkeri.CDS.2883_mRNA and MethanosarcinaBarkeri.CDS.5070) or (MethanosarcinaBarkeri.CDS.1873_mRNA and MethanosarcinaBarkeri.CDS.1873)

22. FACOAL150(anteiso), EC 6.2.1.3
   ATP + CoA + fa4 -> PPi + AMP + fa4coa  (cytosol)
   Genes: MethanosarcinaBarkeri.CDS.4888_mRNA and MethanosarcinaBarkeri.CDS.4888 and MethanosarcinaBarkeri.CDS.3218_mRNA and MethanosarcinaBarkeri.CDS.3218

23. isohexadecanoyl-phosphatidylserine decarboxylase, EC 4.1.1.65
   2 H+ + Diisohexadecanoylphosphatidylserine -> CO2 + Diisohexadecanoylphosphatidylethanolamine  (cytosol)
   Genes: MethanosarcinaBarkeri.CDS.1792

24. aldehyde dehydrogenase (aminoacetaldehyde, NAD)
   H2O + NAD + Aminoacetaldehyde -> NADH + Glycine + 2 H+  (cytosol)
   Genes: MethanosarcinaBarkeri.CDS.1005 and MethanosarcinaBarkeri.CDS.1094_mRNA and MethanosarcinaBarkeri.CDS.4105 and MethanosarcinaBarkeri.CDS.1094 and MethanosarcinaBarkeri.CDS.1005_mRNA and MethanosarcinaBarkeri.CDS.4105_mRNA

25. aminopeptidase, EC 3.4.13.18
   H2O + Ala-Leu -> L-Alanine + L-Leucine  (cytosol)
   Genes: (MethanosarcinaBarkeri.CDS.181 and MethanosarcinaBarkeri.CDS.181_mRNA) or (MethanosarcinaBarkeri.CDS.5070_mRNA and MethanosarcinaBarkeri.CDS.2883 and MethanosarcinaBarkeri.CDS.2883_mRNA and MethanosarcinaBarkeri.CDS.5070) or (MethanosarcinaBarkeri.CDS.1873_mRNA and MethanosarcinaBarkeri.CDS.1873)

26. CTP:pyruvate 2-O-phosphotransferase, EC 2.7.1.40
   Pyruvate + CTP -> Phosphoenolpyruvate + H+ + CDP  (cytosol)
   Genes: MethanosarcinaBarkeri.CDS.147 and MethanosarcinaBarkeri.CDS.147_mRNA

27. FACOAL170(anteiso), EC 6.2.1.3
   ATP + CoA + fa12 -> PPi + AMP + fa12coa  (cytosol)
   Genes: MethanosarcinaBarkeri.CDS.4888_mRNA and MethanosarcinaBarkeri.CDS.4888 and MethanosarcinaBarkeri.CDS.3218_mRNA and MethanosarcinaBarkeri.CDS.3218

28. anteisopentadecanoyl-phosphatidylserine decarboxylase, EC 4.1.1.65
   2 H+ + Dianteisopentadecanoylphosphatidylserine -> CO2 + Dianteisopentadecanoylphosphatidylethanolamine  (cytosol)
   Genes: MethanosarcinaBarkeri.CDS.1792

29. isopentadecanoyl-phosphatidylserine decarboxylase, EC 4.1.1.65
   2 H+ + Diisopentadecanoylphosphatidylserine -> CO2 + Diisopentadecanoylphosphatidylethanolamine  (cytosol)
   Genes: MethanosarcinaBarkeri.CDS.1792

30. DNA synthesis
   0.516638 dATP + 0.516638 dCTP + 0.516638 dGTP + 0.516638 TTP -> DNA + 2.06655 PPi  (cytosol)
   Genes: MethanosarcinaBarkeri.CDS.4597 and MethanosarcinaBarkeri.CDS.732_mRNA and MethanosarcinaBarkeri.CDS.2658 and MethanosarcinaBarkeri.CDS.643 and MethanosarcinaBarkeri.CDS.732 and MethanosarcinaBarkeri.CDS.3990 and MethanosarcinaBarkeri.CDS.3989_mRNA and MethanosarcinaBarkeri.CDS.2656_mRNA and MethanosarcinaBarkeri.CDS.3989 and MethanosarcinaBarkeri.CDS.2657_mRNA and MethanosarcinaBarkeri.CDS.2120 and MethanosarcinaBarkeri.CDS.2121 and MethanosarcinaBarkeri.CDS.2658_mRNA and MethanosarcinaBarkeri.CDS.2121_mRNA and MethanosarcinaBarkeri.CDS.2656 and MethanosarcinaBarkeri.CDS.2120_mRNA and MethanosarcinaBarkeri.CDS.2657 and MethanosarcinaBarkeri.CDS.3990_mRNA and MethanosarcinaBarkeri.CDS.3988_mRNA and MethanosarcinaBarkeri.CDS.643_mRNA and MethanosarcinaBarkeri.CDS.4597_mRNA and MethanosarcinaBarkeri.CDS.3988

31. isotetradecanoyl-phosphatidylserine decarboxylase, EC 4.1.1.65
   2 H+ + Diisotetradecanoylphosphatidylserine -> CO2 + Diisotetradecanoylphosphatidylethanolamine  (cytosol)
   Genes: MethanosarcinaBarkeri.CDS.1792

32. FACOAL140(ISO), EC 6.2.1.3
   ATP + CoA + fa1 -> PPi + AMP + fa1coa  (cytosol)
   Genes: MethanosarcinaBarkeri.CDS.4888_mRNA and MethanosarcinaBarkeri.CDS.4888 and MethanosarcinaBarkeri.CDS.3218_mRNA and MethanosarcinaBarkeri.CDS.3218

33. peptide-methionine:thioredoxin-disulfide S-oxidoreductase, EC 1.8.4.12
   H2O + trdox + Peptide-L-methionine <-> trdrd + Peptide-L-methionine (R)-S-oxide  (cytosol)
   Genes: MethanosarcinaBarkeri.CDS.2184_mRNA and MethanosarcinaBarkeri.CDS.2184

34. FACOAL170(ISO), EC 6.2.1.3
   ATP + CoA + fa11 -> PPi + AMP + fa11coa  (cytosol)
   Genes: MethanosarcinaBarkeri.CDS.4888_mRNA and MethanosarcinaBarkeri.CDS.4888 and MethanosarcinaBarkeri.CDS.3218_mRNA and MethanosarcinaBarkeri.CDS.3218

35. anteisoheptadecanoyl-phosphatidylserine decarboxylase, EC 4.1.1.65
   2 H+ + Dianteisoheptadecanoylphosphatidylserine -> CO2 + Dianteisoheptadecanoylphosphatidylethanolamine  (cytosol)
   Genes: MethanosarcinaBarkeri.CDS.1792

36. FACOAL150(ISO), EC 6.2.1.3
   ATP + CoA + fa3 -> PPi + AMP + fa3coa  (cytosol)
   Genes: MethanosarcinaBarkeri.CDS.4888_mRNA and MethanosarcinaBarkeri.CDS.4888 and MethanosarcinaBarkeri.CDS.3218_mRNA and MethanosarcinaBarkeri.CDS.3218

37. Formylmethanofuran:(NAD) oxidoreductase, EC 1.2.99.5
   H2O + NAD + Formylmethanofuran -> NADH + CO2 + Methanofuran  (cytosol)
   Genes: (MethanosarcinaBarkeri.CDS.214 and MethanosarcinaBarkeri.CDS.5055_mRNA and MethanosarcinaBarkeri.CDS.215_mRNA and MethanosarcinaBarkeri.CDS.676 and MethanosarcinaBarkeri.CDS.676_mRNA and MethanosarcinaBarkeri.CDS.215 and MethanosarcinaBarkeri.CDS.214_mRNA and MethanosarcinaBarkeri.CDS.5055 and MethanosarcinaBarkeri.CDS.677_mRNA and MethanosarcinaBarkeri.CDS.4480 and MethanosarcinaBarkeri.CDS.677 and MethanosarcinaBarkeri.CDS.4480_mRNA) or (MethanosarcinaBarkeri.CDS.94 and MethanosarcinaBarkeri.CDS.2535 and MethanosarcinaBarkeri.CDS.2535_mRNA and MethanosarcinaBarkeri.CDS.94_mRNA) or (MethanosarcinaBarkeri.CDS.4481 and MethanosarcinaBarkeri.CDS.5056 and MethanosarcinaBarkeri.CDS.4481_mRNA and MethanosarcinaBarkeri.CDS.5056_mRNA) or (MethanosarcinaBarkeri.CDS.3657_mRNA and MethanosarcinaBarkeri.CDS.2534 and MethanosarcinaBarkeri.CDS.93 and MethanosarcinaBarkeri.CDS.2534_mRNA and MethanosarcinaBarkeri.CDS.93_mRNA and MethanosarcinaBarkeri.CDS.3657)

38. 1,4-alpha-glucan-branching enzyme
   Phosphate + Glycogen <-> Glucose-1-phosphate + glycogen(n-1)  (cytosol)
   Genes: MethanosarcinaBarkeri.CDS.3139_mRNA and MethanosarcinaBarkeri.CDS.217_mRNA and MethanosarcinaBarkeri.CDS.217 and MethanosarcinaBarkeri.CDS.3139

39. isoheptadecanoyl-phosphatidylserine decarboxylase, EC 4.1.1.65
   2 H+ + Diisoheptadecanoylphosphatidylserine -> CO2 + Diisoheptadecanoylphosphatidylethanolamine  (cytosol)
   Genes: MethanosarcinaBarkeri.CDS.1792

40. trans,trans,cis-geranylgeranyl-diphosphate:isopentenyl-diphosphategeranylgeranylcistransferase, EC 2.5.1.-, 2.5.1.31
   Isopentenyldiphosphate + trans,trans,cis-Geranylgeranyl diphosphate -> PPi + H+ + ditrans,dicis-Pentaprenyl diphosphate  (cytosol)
   Genes: MethanosarcinaBarkeri.CDS.4845 and MethanosarcinaBarkeri.CDS.4845_mRNA

41. ditrans,dicis-pentaprenyl-diphosphate:isopentenyl-diphosphatepentaprenylcistransferase, EC 2.5.1.-, 2.5.1.31
   Isopentenyldiphosphate + ditrans,dicis-Pentaprenyl diphosphate -> PPi + H+ + ditrans,tricis-Hexaprenyl diphosphate  (cytosol)
   Genes: MethanosarcinaBarkeri.CDS.4845 and MethanosarcinaBarkeri.CDS.4845_mRNA

42. ditrans,tricis-hexaprenyl-diphosphate:isopentenyl-diphosphatehexaprenylcistransferase, EC 2.5.1.-, 2.5.1.31
   Isopentenyldiphosphate + ditrans,tricis-Hexaprenyl diphosphate -> PPi + H+ + ditrans,tetracis-Heptaprenyl diphosphate  (cytosol)
   Genes: MethanosarcinaBarkeri.CDS.4845 and MethanosarcinaBarkeri.CDS.4845_mRNA

43. ditrans,tetracis-heptaprenyl-diphosphate:isopentenyl-diphosphateheptaprenylcistransferase, EC 2.5.1.-, 2.5.1.31
   Isopentenyldiphosphate + ditrans,tetracis-Heptaprenyl diphosphate -> PPi + H+ + ditrans,pentacis-Octaprenyl diphosphate  (cytosol)
   Genes: MethanosarcinaBarkeri.CDS.4845 and MethanosarcinaBarkeri.CDS.4845_mRNA

44. ditrans,pentacis-octaprenyl-diphosphate:isopentenyl-diphosphateoctaprenylcistransferase, EC 2.5.1.-, 2.5.1.31
   Isopentenyldiphosphate + ditrans,pentacis-Octaprenyl diphosphate -> PPi + H+ + ditrans,hexacis-Nonaprenyl diphosphate  (cytosol)
   Genes: MethanosarcinaBarkeri.CDS.4845 and MethanosarcinaBarkeri.CDS.4845_mRNA

45. ditrans,hexacis-nonaprenyl-diphosphate:isopentenyl-diphosphatenonaprenylcistransferase, EC 2.5.1.-, 2.5.1.31
   Isopentenyldiphosphate + ditrans,hexacis-Nonaprenyl diphosphate -> PPi + H+ + all trans Decaprenyl diphosphate  (cytosol)
   Genes: MethanosarcinaBarkeri.CDS.4845 and MethanosarcinaBarkeri.CDS.4845_mRNA

46. di-trans,poly-cis-decaprenyl-diphosphate:isopentenyl-diphosphate undecaprenylcistransferase, EC 2.5.1.-, 2.5.1.31
   Isopentenyldiphosphate + all trans Decaprenyl diphosphate -> PPi + H+ + Bactoprenyl diphosphate  (cytosol)
   Genes: MethanosarcinaBarkeri.CDS.4845 and MethanosarcinaBarkeri.CDS.4845_mRNA

47. RXN-9771
   H2O + Iminoaspartate -> NH3 + Oxaloacetate  (cytosol)
   Genes: MethanosarcinaBarkeri.CDS.2785_mRNA and MethanosarcinaBarkeri.CDS.2785

48. rxn04132
   H2O + 5-Hydroxyisourate -> CO2 + H+ + (R)-Allantoin  (cytosol)

49. rxn04133
   H2O + 5-Hydroxyisourate -> CO2 + H+ + Allantoin  (cytosol)

50. RXN-13329
   NH3 + Glyoxalate -> H2O + Iminoglycine  (cytosol)

51. mRNA synthesis
   0.400316 CTP + 0.645033 GTP + 0.432248 UTP + 0.524271 ATP -> mRNA + 2.00187 PPi  (cytosol)

52. Spermidine synthase
   S-Adenosyl-L-methionine + Putrescine -> CO2 + 5-Methylthioadenosine + Spermidine  (cytosol)

53. NCAIR synthetase and NCAIR mutase
   ATP + H2CO3 + AIR -> ADP + Phosphate + H+ + 5'-Phosphoribosyl-4-carboxy-5-aminoimidazole  (cytosol)

54. NADPH:hydrogen-peroxide oxidoreductase, EC 1.11.1.2
   2 H2O + NADP -> NADPH + H2O2 + H+  (cytosol)

55. 3-(indol-3-yl)pyruvate:ferredoxin oxidoreductase (decarboxylating,CoA-indole-acetylating), EC 1.2.7.8
   CoA + Indolepyruvate + Oxidizedferredoxin <-> CO2 + S-2-(Indol-3-yl)acetyl-CoA + Reducedferredoxin  (cytosol)
   Genes: MethanosarcinaBarkeri.CDS.308_mRNA and MethanosarcinaBarkeri.CDS.2621 and MethanosarcinaBarkeri.CDS.2871_mRNA and MethanosarcinaBarkeri.CDS.2870 and MethanosarcinaBarkeri.CDS.5058_mRNA and MethanosarcinaBarkeri.CDS.5057_mRNA and MethanosarcinaBarkeri.CDS.5057 and MethanosarcinaBarkeri.CDS.2870_mRNA and MethanosarcinaBarkeri.CDS.308 and MethanosarcinaBarkeri.CDS.5058 and MethanosarcinaBarkeri.CDS.2871 and MethanosarcinaBarkeri.CDS.2622_mRNA and MethanosarcinaBarkeri.CDS.2621_mRNA and MethanosarcinaBarkeri.CDS.2622

56. hydrogen:ferredoxin oxidoreductase, EC 1.12.7.2, 1.12.99.-
   2 H+ + 2 Reducedferredoxin <-> 2 Oxidizedferredoxin + H2  (cytosol)
   Genes: MethanosarcinaBarkeri.CDS.1923 and MethanosarcinaBarkeri.CDS.1327 and MethanosarcinaBarkeri.CDS.1923_mRNA and MethanosarcinaBarkeri.CDS.1927 and MethanosarcinaBarkeri.CDS.1327_mRNA and MethanosarcinaBarkeri.CDS.1926_mRNA and MethanosarcinaBarkeri.CDS.1928 and MethanosarcinaBarkeri.CDS.1928_mRNA and MethanosarcinaBarkeri.CDS.1927_mRNA and MethanosarcinaBarkeri.CDS.1925_mRNA and MethanosarcinaBarkeri.CDS.1924_mRNA and MethanosarcinaBarkeri.CDS.1924 and MethanosarcinaBarkeri.CDS.1926 and MethanosarcinaBarkeri.CDS.1925

57. coenzyme F420:ferredoxin oxidoreductase, EC 1.5.7.2
   Reduced coenzyme F420 + 2 Oxidizedferredoxin -> 3 H+ + Coenzyme F420 + 2 Reducedferredoxin  (cytosol)
   Genes: MethanosarcinaBarkeri.CDS.2358_mRNA and MethanosarcinaBarkeri.CDS.2358

Genes: MethanosarcinaBarkeri.CDS.4888_mRNA, MethanosarcinaBarkeri.CDS.4888, MethanosarcinaBarkeri.CDS.3218_mRNA, MethanosarcinaBarkeri.CDS.3218, MethanosarcinaBarkeri.CDS.5131, MethanosarcinaBarkeri.CDS.5130_mRNA, MethanosarcinaBarkeri.CDS.5131_mRNA, MethanosarcinaBarkeri.CDS.2665, MethanosarcinaBarkeri.CDS.5130, MethanosarcinaBarkeri.CDS.2665_mRNA, MethanosarcinaBarkeri.CDS.181, MethanosarcinaBarkeri.CDS.181_mRNA, MethanosarcinaBarkeri.CDS.5070_mRNA, MethanosarcinaBarkeri.CDS.2883, MethanosarcinaBarkeri.CDS.2883_mRNA, MethanosarcinaBarkeri.CDS.5070, MethanosarcinaBarkeri.CDS.1873_mRNA, MethanosarcinaBarkeri.CDS.1873, MethanosarcinaBarkeri.CDS.147, MethanosarcinaBarkeri.CDS.147_mRNA, MethanosarcinaBarkeri.CDS.1058_mRNA, MethanosarcinaBarkeri.CDS.1058, MethanosarcinaBarkeri.CDS.4845, MethanosarcinaBarkeri.CDS.4845_mRNA, MethanosarcinaBarkeri.CDS.1792, MethanosarcinaBarkeri.CDS.1005, MethanosarcinaBarkeri.CDS.1094_mRNA, MethanosarcinaBarkeri.CDS.4105, MethanosarcinaBarkeri.CDS.1094, MethanosarcinaBarkeri.CDS.1005_mRNA, MethanosarcinaBarkeri.CDS.4105_mRNA, MethanosarcinaBarkeri.CDS.1865, MethanosarcinaBarkeri.CDS.4739, MethanosarcinaBarkeri.CDS.4826, MethanosarcinaBarkeri.CDS.5013_mRNA, MethanosarcinaBarkeri.CDS.1865_mRNA, MethanosarcinaBarkeri.CDS.5013, MethanosarcinaBarkeri.CDS.4080, MethanosarcinaBarkeri.CDS.1802, MethanosarcinaBarkeri.CDS.4413, MethanosarcinaBarkeri.CDS.1801, MethanosarcinaBarkeri.CDS.1803, MethanosarcinaBarkeri.CDS.650, MethanosarcinaBarkeri.CDS.2762, MethanosarcinaBarkeri.CDS.4413_mRNA, MethanosarcinaBarkeri.CDS.2734_mRNA, MethanosarcinaBarkeri.CDS.1560, MethanosarcinaBarkeri.CDS.2338_mRNA, MethanosarcinaBarkeri.CDS.2762_mRNA, MethanosarcinaBarkeri.CDS.650_mRNA, MethanosarcinaBarkeri.CDS.4080_mRNA, MethanosarcinaBarkeri.CDS.2733, MethanosarcinaBarkeri.CDS.4062, MethanosarcinaBarkeri.CDS.4062_mRNA, MethanosarcinaBarkeri.CDS.1560_mRNA, MethanosarcinaBarkeri.CDS.4826_mRNA, MethanosarcinaBarkeri.CDS.2341_mRNA, MethanosarcinaBarkeri.CDS.2733_mRNA, MethanosarcinaBarkeri.CDS.3775_mRNA, MethanosarcinaBarkeri.CDS.5125, MethanosarcinaBarkeri.CDS.344, MethanosarcinaBarkeri.CDS.2341, MethanosarcinaBarkeri.CDS.320_mRNA, MethanosarcinaBarkeri.CDS.3775, MethanosarcinaBarkeri.CDS.2338, MethanosarcinaBarkeri.CDS.2734, MethanosarcinaBarkeri.CDS.5125_mRNA, MethanosarcinaBarkeri.CDS.320, MethanosarcinaBarkeri.CDS.4597, MethanosarcinaBarkeri.CDS.732_mRNA, MethanosarcinaBarkeri.CDS.2658, MethanosarcinaBarkeri.CDS.643, MethanosarcinaBarkeri.CDS.732, MethanosarcinaBarkeri.CDS.3990, MethanosarcinaBarkeri.CDS.3989_mRNA, MethanosarcinaBarkeri.CDS.2656_mRNA, MethanosarcinaBarkeri.CDS.3989, MethanosarcinaBarkeri.CDS.2657_mRNA, MethanosarcinaBarkeri.CDS.2120, MethanosarcinaBarkeri.CDS.2121, MethanosarcinaBarkeri.CDS.2658_mRNA, MethanosarcinaBarkeri.CDS.2121_mRNA, MethanosarcinaBarkeri.CDS.2656, MethanosarcinaBarkeri.CDS.2120_mRNA, MethanosarcinaBarkeri.CDS.2657, MethanosarcinaBarkeri.CDS.3990_mRNA, MethanosarcinaBarkeri.CDS.3988_mRNA, MethanosarcinaBarkeri.CDS.643_mRNA, MethanosarcinaBarkeri.CDS.4597_mRNA, MethanosarcinaBarkeri.CDS.3988, MethanosarcinaBarkeri.CDS.2184_mRNA, MethanosarcinaBarkeri.CDS.2184, MethanosarcinaBarkeri.CDS.308_mRNA, MethanosarcinaBarkeri.CDS.2621, MethanosarcinaBarkeri.CDS.2871_mRNA, MethanosarcinaBarkeri.CDS.2870, MethanosarcinaBarkeri.CDS.5058_mRNA, MethanosarcinaBarkeri.CDS.5057_mRNA, MethanosarcinaBarkeri.CDS.5057, MethanosarcinaBarkeri.CDS.2870_mRNA, MethanosarcinaBarkeri.CDS.308, MethanosarcinaBarkeri.CDS.5058, MethanosarcinaBarkeri.CDS.2871, MethanosarcinaBarkeri.CDS.2622_mRNA, MethanosarcinaBarkeri.CDS.2621_mRNA, MethanosarcinaBarkeri.CDS.2622, MethanosarcinaBarkeri.CDS.214, MethanosarcinaBarkeri.CDS.5055_mRNA, MethanosarcinaBarkeri.CDS.215_mRNA, MethanosarcinaBarkeri.CDS.676, MethanosarcinaBarkeri.CDS.676_mRNA, MethanosarcinaBarkeri.CDS.215, MethanosarcinaBarkeri.CDS.214_mRNA, MethanosarcinaBarkeri.CDS.5055, MethanosarcinaBarkeri.CDS.677_mRNA, MethanosarcinaBarkeri.CDS.4480, MethanosarcinaBarkeri.CDS.677, MethanosarcinaBarkeri.CDS.4480_mRNA, MethanosarcinaBarkeri.CDS.94, MethanosarcinaBarkeri.CDS.2535, MethanosarcinaBarkeri.CDS.2535_mRNA, MethanosarcinaBarkeri.CDS.94_mRNA, MethanosarcinaBarkeri.CDS.4481, MethanosarcinaBarkeri.CDS.5056, MethanosarcinaBarkeri.CDS.4481_mRNA, MethanosarcinaBarkeri.CDS.5056_mRNA, MethanosarcinaBarkeri.CDS.3657_mRNA, MethanosarcinaBarkeri.CDS.2534, MethanosarcinaBarkeri.CDS.93, MethanosarcinaBarkeri.CDS.2534_mRNA, MethanosarcinaBarkeri.CDS.93_mRNA, MethanosarcinaBarkeri.CDS.3657, MethanosarcinaBarkeri.CDS.3139_mRNA, MethanosarcinaBarkeri.CDS.217_mRNA, MethanosarcinaBarkeri.CDS.217, MethanosarcinaBarkeri.CDS.3139, MethanosarcinaBarkeri.CDS.1923, MethanosarcinaBarkeri.CDS.1327, MethanosarcinaBarkeri.CDS.1923_mRNA, MethanosarcinaBarkeri.CDS.1927, MethanosarcinaBarkeri.CDS.1327_mRNA, MethanosarcinaBarkeri.CDS.1926_mRNA, MethanosarcinaBarkeri.CDS.1928, MethanosarcinaBarkeri.CDS.1928_mRNA, MethanosarcinaBarkeri.CDS.1927_mRNA, MethanosarcinaBarkeri.CDS.1925_mRNA, MethanosarcinaBarkeri.CDS.1924_mRNA, MethanosarcinaBarkeri.CDS.1924, MethanosarcinaBarkeri.CDS.1926, MethanosarcinaBarkeri.CDS.1925, MethanosarcinaBarkeri.CDS.2358_mRNA, MethanosarcinaBarkeri.CDS.2358, MethanosarcinaBarkeri.CDS.2785_mRNA, MethanosarcinaBarkeri.CDS.2785